Aromatic Compound degradation in an organism or community that the file does not name
Subsystem of SRR9220400.asm1 (Gibbons-Lab/2021_microbiome_course_data), a genome-scale metabolic model of an organism or community that the file does not name. It holds 8 reactions and 7 genes.
The model file names no subsystems; reactions are grouped by the subsystem or pathway that their identifiers have in BiGG, VMH, KEGG or MetaCyc, so a group may be only a fragment of its pathway.

1. Benzyl alcohol dehydrogenase, EC 1.1.1.1, 1.1.1.21, 1.1.1.90
   Benzyl alcohol + NAD+ <-> Benzaldehyde + H+ + NADH  (cytosol)
   Genes: k141_92_32

2. Benzaldehyde dehydrogenase, EC 1.2.1.28, 1.2.1.29
   Benzaldehyde + H2O + NAD+ <-> Benzoate + 2 H+ + NADH  (cytosol)
   Genes: k141_108_340

3. Benzylsuccinate synthase, EC 4.1.99.11
   Fumarate + Toluene <-> Benzylsuccinate  (cytosol)
   Genes: k141_152_23 and k141_71_121

4. Benzylsuccinate CoA-transferase, EC 2.8.3.15
   Benzylsuccinate + Succinyl-CoA <-> Benzylsuccinyl-CoA + Succinate  (cytosol)
   Genes: k141_115_118

5. Benzylsuccinyl-CoA dehydrogenase
   Benzylsuccinyl-CoA + FAD <-> FADH2 + E-Phenylitaconyl-CoA  (cytosol)

6. Phenylitaconyl-CoA hydratase, EC 4.2.1.-
   H2O + E-Phenylitaconyl-CoA <-> (Hydroxymethylphenyl)succinyl-CoA  (cytosol)
   Genes: k141_139_203

7. 2-[hydroxy(phenyl)methyl]-succinyl-CoA dehydrogenase
   (Hydroxymethylphenyl)succinyl-CoA + NAD+ <-> H+ + NADH + O-Succinylbenzoyl-CoA  (cytosol)
   Genes: k141_27_8

8. 4-hydroxybenzaldehyde dehydrogenase, EC 1.2.1.28, 1.2.1.64
   4-Hydroxybenzaldehyde + H2O + NAD+ <-> 4-Hydroxybenzoate + 2 H+ + NADH  (cytosol)
   Genes: k141_108_340

Genes: k141_92_32, k141_108_340, k141_115_118, k141_152_23, k141_71_121, k141_27_8, k141_139_203